AGORA2 Lactobacillus ruminis ATCC 27782, a genome-scale metabolic model of Lactobacillus ruminis ATCC 27782: subsystems with one or two reactions
Reactions are grouped by the subsystem they have in other AGORA2 strains.

- 2-Hydroxymuconate <=> 4-Oxalocrotonate in the cytoplasm. 4-oxalocrotonate tautomerase (EC 5.3.2.6), encoded by LRC_RS04705 [WP_014073370.1] or LRC_RS04705.
- 2-Carboxy-2,5-dihydro-5-oxofuran-2-acetate + H+ => 5-Oxo-4,5-dihydrofuran-2-acetate + CO2 in the cytoplasm. 4-carboxymuconolactone decarboxylase (EC 4.1.1.44), encoded by LRC_RS08500 or trpC [WP_014073295.1].
Subsystem: Benzoate degradation

- 3-hydroxypropanoyl-CoA(4-) <=> H2O + acryloyl-CoA(4-) in the cytoplasm. 3-Hydroxypropionyl-CoA hydro-lyase, encoded by LRC_RS05735 [WP_014073553.1].
Subsystem: Carbon fixation pathways in prokaryotes

- 4-nitrophenyl phosphate(2-) + H2O => H+ + phosphate + 4-Hydroxynitrobenzene, p-Nitrophenol in the cytoplasm. 4-Nitrophenyl phosphate phosphohydrolase (EC 3.1.3.1, 3.1.3.2, 3.1.3.41), encoded by LRC_RS07810 [WP_014073891.1] or LRC_RS04985 [WP_003693950.1].
- Benzamide + H2O => benzoate + Ammonium in the cytoplasm. Acylamide aminohydrolase (EC 3.5.1.4), encoded by LRC_RS08745.
Subsystem: Aminobenzoate degradation

- D-arabino-6-Phospho-hex-3-ulose <=> D-Fructose 6-phosphate in the cytoplasm. 6-phospho-3-hexuloisomerase (EC 5.3.1.27), encoded by WP_041820327.1.
Subsystem: Methane metabolism

- O-Acetyl-L-serine + trans-Zeatin <=> Acetate + H+ + Lupinate in the cytoplasm. O-Acetyl-L-serine acetate-lyase (adding N6-substituted adenine), encoded by aroF [WP_014073035.1].
Subsystem: Zeatin biosynthesis

- Holocarboxylase (biotin covalent bound to Lys residue of apoC) + ATP + Bicarbonate => ADP + Carboxybiotin-carboxyl-carrier protein + H+ + phosphate in the cytoplasm. biotin-carboxyl-carrier-protein:carbon-dioxide ligase (ADP-forming), encoded by (accB [LRC_RS07315] and unknown gene and accC [LRC_RS07305] and LRC_RS02550) or purK [WP_014073591.1].
Subsystem: Biotin metabolism

- Biuret + H2O <=> Allophanate + Ammonium in the cytoplasm. biuret amidohydrolase, encoded by LRC_RS08715 [WP_014074062.1] or LRC_RS08715 or def [LRC_RS06615] or def [WP_014073701.1].
- Biuret + H2O + H+ <=> CO2 + Ammonium + Urea in the cytoplasm. Biuret amidohydrolase, encoded by def [LRC_RS06615] or def [WP_014073701.1] or LRC_RS08715 or LRC_RS08715 [WP_014074062.1].
Subsystem: Atrazine degradation

- (3S)-Citryl-CoA <=> Acetyl-CoA + H+ + Oxaloacetate in the cytoplasm. (3S)-citryl-CoA oxaloacetate-lyase (acetyl-CoA-forming), encoded by mltG [WP_014073625.1].
- 2-Oxobutanoate + CO2 <=> H+ + Methyloxaloacetate in the cytoplasm. methyloxaloacetate carboxy-lyase (2-oxobutanoate-forming), encoded by mvaD [WP_014073395.1] or mvaD [LRC_RS04835].
Subsystem: C5-branched dibasic acid metabolism

- 4-Methylmuconolactone <=> 3-Methylmuconolactone in the cytoplasm. 4-Carboxymethyl-4-methylbut-2-en-1,4-olide methylmutase, encoded by purE [WP_014073592.1].
Subsystem: Toluene degradation

- 5-Fluorocytosine + H2O + H+ => 5-Fluorouracil + Ammonium in the cytoplasm. Cytosine Deaminase (5-Fluorocytosine), encoded by 1069534.5.29.peg.
Subsystem: Drug metabolism

- D-Galactarate => 5-Dehydro-4-deoxy-D-glucarate + H2O in the cytoplasm. galactarate dehydratase (EC 4.2.1.42), encoded by rfbB [LRC_RS00585] or rfbB [WP_014072727.1] or LRC_RS00775.
- L-gulono-1,4-lactone + H2O <=> L-gulonate + H+ in the cytoplasm. L-Gulono-1,4-lactone lactonohydrolase, encoded by pth [WP_014072914.1].
Subsystem: Ascorbate and aldarate metabolism

- L-Glutamyl-tRNA(Glu) + H+ + NADPH => L-Glutamate 1-semialdehyde + NADP+ + tRNA (Glu) in the cytoplasm. glutamyl-tRNA reductase (EC 1.2.1.70), no gene assigned.
- ATP + L-glutamate + tRNA (Glu) => AMP + L-Glutamyl-tRNA(Glu) + Diphosphate in the cytoplasm. Glutamyl-tRNA synthetase (EC 6.1.1.17), encoded by gltX [LRC_RS02130].
Subsystem: tRNA Charging

- H2O + NAD+ + trans-Citral <=> Geranic acid + 2 H+ + NADH in the cytoplasm. geranial:NAD+ oxidoreductase, encoded by asd [LRC_RS05840] or asd [WP_014073570.1].
Subsystem: Geraniol degradation

- 3a,7a-Dihydroxy-5b-24-oxocholestanoyl-CoA + CoA => chenodeoxycholoyl coenzyme a + Propanoyl-CoA in the cytoplasm. Propanoyl Coenzyme A C-Acyltransferase cytosolic, encoded by LRC_RS08140.
- NAD+ + 5beta-cholestane-3alpha,7alpha,26-triol <=> H+ + NADH + 3alpha,7alpha-dihydroxy-5beta-cholestan-26-al in the cytoplasm. Alcohol Dehydrogenase Bile Acid Biosynthesis, encoded by LRC_RS08690 or adhE [LRC_RS09145] or LRC_RS03025.
Subsystem: Bile acid synthesis

- 20-hydroxycholesterol + H+ + NADPH + O2 => 17Alpha,20Alpha-Dihydroxycholesterol + H2O + NADP+ in the cytoplasm. 20Alpha-Hydroxycholesterol, Hydrogen-Donor:Oxygen Oxidoreductase (17-Alpha-Hydroxylating) (EC 1.14.99.9), encoded by LRC_RS02620 [WP_003693476.1].
Subsystem: Steroid metabolism

- H2O + Isochorismate => 2,3-Dihydro-2,3-dihydroxybenzoate + Pyruvate in the cytoplasm. isochorismatase (EC 3.3.2.1), encoded by LRC_RS01465 [WP_014072865.1] or LRC_RS09320.
Subsystem: Biosynthesis of siderophore group nonribosomal peptides

- Protein serine <=> [Protein]-D-serine in the cytoplasm. [Protein]-L-serine epimerase, encoded by murI [LRC_RS05005] or murI [WP_014073426.1].
- ATP + Protein histidine => ADP + H+ + Protein N-pros-phosphohistidine in the cytoplasm. ATP:protein-L-histidine N(pi)-phosphotransferase, encoded by LRC_RS07405 [WP_014073836.1] or LRC_RS07405 or LRC_RS02210 or WP_049780086.1.
Subsystem: Histone phosphorylation

- cis-2-Methyl-5-isopropylhexa-2,5-dienal + H2O + NAD+ <=> cis-2-Methyl-5-isopropylhexa-2,5-dienoic acid + 2 H+ + NADH in the cytoplasm. cis-2-Methyl-5-isopropylhexa-2,5-dienal dehydrogenase, encoded by asd [WP_014073570.1] or asd [LRC_RS05840].
- H2O + NAD+ + trans-2-Methyl-5-isopropylhexa-2,5-dienal <=> 2 H+ + NADH + trans-2-Methyl-5-isopropylhexa-2,5-dienoic acid in the cytoplasm. trans-2-Methyl-5-isopropylhexa-2,5-dienal dehydrogenase, encoded by asd [WP_014073570.1] or asd [LRC_RS05840].
Subsystem: Limonene and pinene degradation

- H2O + N-Methyl-2-oxoglutaramate <=> 2-Oxoglutarate + methylammonium in the cytoplasm. N-Methyl-2-oxoglutaramate methylamidohydrolase, encoded by LRC_RS09320 [WP_014074181.1] or LRC_RS00110 [WP_014072643.1].
Subsystem: Primary amine metabolism

- (Z)-Phenylacetaldehyde oxime <=> Benzyl cyanide + H2O in the cytoplasm. (Z)-phenylacetaldehyde-oxime hydro-lyase, encoded by alr [LRC_RS01790] or alr [WP_014072905.1].
Subsystem: Cyanoamino acid metabolism

- H2O + Diphosphate => H+ + 2 phosphate in the cytoplasm. Inorganic Diphosphatase (EC 3.6.1.1), encoded by LRC_RS04980 or LRC_RS04980 [WP_014073422.1].
Subsystem: Oxidative phosphorylation

- H2O + Sedoheptulose 1,7-bisphosphate => phosphate + Sedoheptulose 7-phosphate in the cytoplasm. Sedoheptulose 1,7-bisphosphate 1-phosphohydrolase, encoded by hisJ [LRC_RS03520] or hisJ [WP_014073182.1].
Subsystem: Carbon fixation in photosynthetic organisms

- H2O + Se-Adenosylselenohomocysteine => Adenosine + Selenohomocysteine in the cytoplasm. Se-Adenosylselenohomocysteine Hydrolase (EC 3.3.1.1), encoded by LRC_RS09320 or LRC_RS01465 [WP_014072865.1].
- ATP + H2O + Selenide => AMP + phosphate + Selenophosphate in the cytoplasm. Selenophosphate Synthase (EC 2.7.9.3), encoded by WP_049780090.1.
Subsystem: Selenoamino acid metabolism

- H2O + NAD+ + Succinic semialdehyde <=> 2 H+ + NADH + Succinate in the cytoplasm. succinate-semialdehyde dehydrogenase (NAD), reversible (EC 1.2.1.16, 1.2.1.24), encoded by LRC_RS08885.
- H2O + NADP+ + Succinic semialdehyde <=> 2 H+ + NADPH + Succinate in the cytoplasm. succinate-semialdehyde dehydrogenase (NADP), reversible (EC 1.2.1.16), encoded by LRC_RS08885.
Subsystem: Butanoate metabolism

- Hydrogen peroxide + Reduced thioredoxin => 2 H2O + Oxidized thioredoxin in the cytoplasm. hydrogen peroxide reductase (thioredoxin) (EC 1.11.1.7), encoded by LRC_RS10110 or LRC_RS05760 or trxA [LRC_RS07230] or trxA [LRC_RS00810].
Subsystem: ROS detoxification

- H2O + Trimetaphosphate <=> H+ + triphosphate(5-) in the cytoplasm. Trimetaphosphate hydrolase, encoded by LRC_RS02115 [WP_014072957.1].
- ATP + Dephospho-CoA + H+ <=> Adenine + 2-(5-triphosphoribosyl)-3-dephospho-CoA in the cytoplasm. triphosphoribosyl-dephospho-CoA synthase, encoded by pyrR [LRC_RS04930] or upp [LRC_RS07095] or upp [WP_014073779.1].
Subsystem: Others

- N-[(R)-pantothenoyl]-L-cysteinate + ATP <=> N-((R)-4-Phosphopantothenoyl)-L-cysteine + ADP + H+ in the cytoplasm. ATP:Pantothenate 4-Phosphotransferase (EC 2.7.1.33), encoded by coaA [LRC_RS09355].
Subsystem: CoA catabolism